One subsystem of Skeletal Muscle ['T1(81405)'] (ACabbia/tissueModels-distance), a genome-scale metabolic model of an organism or community that the file does not name: 15 reactions and 17 genes.
The model file names no subsystems; reactions are grouped by the subsystem or pathway that their identifiers have in BiGG, VMH, KEGG or MetaCyc, so a group may be only a fragment of its pathway.

- (6R)-5,10-methylenetetrahydrofolate(2-) + NAD(1-) <-> (6R)-5,10-methenyltetrahydrofolate + NADH(2-) in the mitochondrion. methylenetetrahydrofolate dehydrogenase (NAD), mitochondrial (EC 1.5.1.15), encoded by HGNC:7434.
- water + (6R)-5,10-methenyltetrahydrofolate <-> 10-formyltetrahydrofolate(2-) + proton in the mitochondrion. methenyltetrahydrifikate cyclohydrolase, mitochondrial (EC 1.5.1.15, 3.5.4.9), encoded by HGNC:21055 or HGNC:7434.
- (6R)-5,10-methylenetetrahydrofolate(2-) + NADP(3-) <-> (6R)-5,10-methenyltetrahydrofolate + NADPH(4-) in the mitochondrion. methylenetetrahydrofolate dehydrogenase (NADP), mitochondrial (EC 1.5.1.5), encoded by HGNC:21055 or HGNC:7432 or HGNC:7434.
- folic acid + NADPH(4-) -> dihydrofolate(2-) + NADP(3-) in the mitochondrion. Dihydrofolate:NADP+ oxidoreductase One carbon pool by folate / Folate biosynthesis EC:1.5.1.3, no gene assigned.
- folic acid + NADPH(4-) -> dihydrofolate(2-) + NADP(3-) in the cytoplasm. folate reductase (EC 1.5.1.3), encoded by HGNC:2861.
- dihydrofolate(2-) + proton + NADH(2-) -> NAD(1-) + (6S)-5,6,7,8-tetrahydrofolate(2-) in the cytoplasm. 5,6,7,8-Tetrahydrofolate:NAD+ oxidoreductase One carbon pool by folate EC:1.5.1.3, encoded by HGNC:2861.
- glycolaldehyde + water + NAD(1-) -> glycolate + 2 proton + NADH(2-) in the cytoplasm. Glycolaldehyde dehydrogenase (EC 1.2.1.21), encoded by HGNC:15472 or HGNC:402 or HGNC:403 or HGNC:405 or HGNC:409 or HGNC:410 or HGNC:411 or HGNC:412 or HGNC:877.
- (6R)-5,10-methylenetetrahydrofolate(2-) + NAD(1-) <-> (6R)-5,10-methenyltetrahydrofolate + NADH(2-) in the cytoplasm. methylenetetrahydrofolate dehydrogenase (NAD) (EC 1.5.1.15), encoded by HGNC:31865 or HGNC:7434.
- water + (6R)-5,10-methenyltetrahydrofolate <-> 10-formyltetrahydrofolate(2-) + proton in the cytoplasm. methenyltetrahydrofolate cyclohydrolase (EC 1.5.1.15, 3.5.4.9), encoded by HGNC:7432.
- 10-formyltetrahydrofolate(2-) + water + NADP(3-) -> carbon dioxide + proton + NADPH(4-) + (6S)-5,6,7,8-tetrahydrofolate(2-) in the cytoplasm. formyltetrahydrofolate dehydrogenase (EC 1.5.1.6), encoded by HGNC:26777 or HGNC:3978.
- (6R)-5,10-methylenetetrahydrofolate(2-) + NADP(3-) <-> (6R)-5,10-methenyltetrahydrofolate + NADPH(4-) in the cytoplasm. methylenetetrahydrofolate dehydrogenase (NADP) (EC 1.5.1.5), encoded by HGNC:7432 or HGNC:7436.
- 2 proton + (6R)-5,10-methylenetetrahydrofolate(2-) + NADPH(4-) -> 5-methyltetrahydrofolate(2-) + NADP(3-) in the cytoplasm. 5,10-methylenetetrahydrofolatereductase (NADPH) (EC 1.5.1.20), encoded by HGNC:7436.
- 5-methyltetrahydrofolate(2-) + NAD(1-) <-> 2 proton + (6R)-5,10-methylenetetrahydrofolate(2-) + NADH(2-) in the cytoplasm. 5-methyltetrahydrofolate:NAD+ oxidoreductase One carbon pool by folate / Methane metabolism EC:1.5.1.20, encoded by HGNC:7436.
- dihydrofolate(2-) + NAD(1-) <-> folic acid + NADH(2-) in the cytoplasm. Dihydrofolate:NAD+ oxidoreductase Folate biosynthesis EC:1.5.1.3, encoded by HGNC:2861.
- ATP(4-) + formate + (6S)-5,6,7,8-tetrahydrofolate(2-) -> 10-formyltetrahydrofolate(2-) + ADP(3-) + hydrogenphosphate in the cytoplasm. Formate-tetrahydrofolate ligase, encoded by HGNC:7432.

Genes: HGNC:2861, HGNC:26777, HGNC:3978, HGNC:7432, HGNC:15472, HGNC:402, HGNC:403, HGNC:405, HGNC:409, HGNC:410, HGNC:411, HGNC:412, HGNC:877, HGNC:21055, HGNC:7434, HGNC:7436, HGNC:31865

Subsystem: Folate Metabolism